Cell Envelope Biosynthesis in an organism or community that the file does not name
Subsystem of iThom (maureencarey/paradigm), a genome-scale metabolic model of an organism or community that the file does not name. It holds 30 reactions.
The model file names no subsystems; reactions are grouped by the subsystem or pathway that their identifiers have in BiGG, VMH, KEGG or MetaCyc, so a group may be only a fragment of its pathway.

1. 3-oxoacyl-[acyl-carrier-protein] reductase (n-C12:0) (3OAR120), EC 2.3.1.-, 2.3.1.86, 1.1.1.100, 2.3.1.85
   3-Oxododecanoyl-[acyl-carrier protein] + H+ + NADPH -> (R)-3-Hydroxydodecanoyl-[acyl-carrier protein] + NADP+  (cytoplasm)

2. 3-oxoacyl-[acyl-carrier-protein] reductase (n-C14:1) (3OAR141), EC 1.1.1.100
   3-oxo-cis-myristol-7-eoyl-[acyl-carrier protein] + H+ + NADPH -> (R)-3-hydroxy-cis-myristol-7-eoyl-[acyl-carrier protein] + NADP+  (cytoplasm)

3. 3-oxoacyl-[acyl-carrier-protein] reductase (n-C16:1) (3OAR161), EC 1.1.1.100
   3-oxo-cis-palm-9-eoyl-[acyl-carrier protein] + H+ + NADPH -> (R)-3-hydroxy-cis-palm-9-eoyl-[acyl-carrier protein] + NADP+  (cytoplasm)

4. Glucosamine-1-phosphate N-acetyltransferase (G1PACT), EC 2.3.1.157, 2.3.1.4
   Acetyl-CoA + D-Glucosamine 1-phosphate -> N-Acetyl-D-glucosamine 1-phosphate + CoA + H+  (cytoplasm)

5. UDP-N-acetylglucosamine diphosphorylase (UAGDP), EC 2.7.7.23
   N-Acetyl-D-glucosamine 1-phosphate + H+ + UTP -> Diphosphate + UDP-N-acetyl-D-glucosamine  (cytoplasm)

6. Mannose-1-phosphate guanylyltransferase (GDP) (MAN1PT2), EC 2.7.7.22
   GDP + H+ + D-Mannose 1-phosphate -> GDP-D-mannose + Phosphate  (cytoplasm)

7. 3-oxoacyl-[acyl-carrier-protein] reductase (n-C14:0) (3OAR140), EC 2.3.1.-, 2.3.1.86, 1.1.1.100, 2.3.1.85
   3-Oxotetradecanoyl-[acyl-carrier protein] + H+ + NADPH -> (R)-3-Hydroxytetradecanoyl-[acyl-carrier protein] + NADP+  (cytoplasm)

8. 3-oxoacyl-[acyl-carrier-protein] reductase (n-C8:0) (3OAR80), EC 2.3.1.-, 2.3.1.86, 1.1.1.100, 2.3.1.85
   3-Oxooctanoyl-[acyl-carrier protein] + H+ + NADPH -> (R)-3-Hydroxyoctanoyl-[acyl-carrier protein] + NADP+  (cytoplasm)

9. UTP-glucose-1-phosphate uridylyltransferase (irreversible) (GALUi), EC 2.7.7.9, 2.7.7.64
   D-Glucose 1-phosphate + H+ + UTP -> Diphosphate + UDPglucose  (cytoplasm)

10. Alpha-D-glucose cytidylyltransferase (G1PCTYT), EC 2.7.7.33
   CTP + D-Glucose 1-phosphate + H+ -> CDP-glucose + Diphosphate  (cytoplasm)

11. 3-oxoacyl-[acyl-carrier-protein] reductase (n-C12:1) (3OAR121), EC 1.1.1.100
   3-oxo-cis-dodec-5-enoyl-[acyl-carrier protein] + H+ + NADPH -> (R)-3-hydroxy-cis-dodec-5-enoyl-[acyl-carrier protein] + NADP+  (cytoplasm)

12. 3-oxoacyl-[acyl-carrier-protein] reductase (n-C16:0) (3OAR160), EC 2.3.1.-, 2.3.1.86, 1.1.1.100, 2.3.1.85
   3-Oxohexadecanoyl-[acyl-carrier protein] + H+ + NADPH -> R-3-hydroxypalmitoyl-[acyl-carrier protein] + NADP+  (cytoplasm)

13. 3-oxoacyl-[acyl-carrier-protein] reductase (n-C18:0) (3OAR180), EC 1.1.1.100
   3-Oxooctadecanoyl-[acyl-carrier protein] + H+ + NADPH -> (R)-3-Hydroxyoctadecanoyl-[acyl-carrier protein] + NADP+  (cytoplasm)

14. Glucose-1-phosphate thymidylyltransferase (G1PTT), EC 2.7.7.24
   DTTP + D-Glucose 1-phosphate + H+ -> DTDPglucose + Diphosphate  (cytoplasm)

15. Phosphoglucosamine mutase (PGAMT), EC 5.4.2.10
   D-Glucosamine 1-phosphate -> D-Glucosamine 6-phosphate  (cytoplasm)

16. 3-oxoacyl-[acyl-carrier-protein] reductase (n-C10:0) (3OAR100), EC 2.3.1.-, 2.3.1.86, 1.1.1.100, 2.3.1.85
   3-Oxodecanoyl-[acyl-carrier protein] + H+ + NADPH -> (R)-3-Hydroxydecanoyl-[acyl-carrier protein] + NADP+  (cytoplasm)

17. 3-oxoacyl-[acyl-carrier-protein] reductase (n-C18:1) (3OAR181), EC 1.1.1.100
   3-oxo-cis-vacc-11-enoyl-[acyl-carrier protein] + H+ + NADPH -> (R)-3-hydroxy-cis-vacc-11-enoyl-[acyl-carrier protein] + NADP+  (cytoplasm)

18. 3-oxoacyl-[acyl-carrier-protein] reductase (n-C4:0) (3OAR40), EC 1.1.1.100
   Acetoacetyl-ACP + H+ + NADPH -> (3R)-3-Hydroxyacyl-[acyl-carrier protein] + NADP+  (cytoplasm)

19. 3-oxoacyl-[acyl-carrier-protein] reductase (n-C6:0) (3OAR60), EC 2.3.1.-, 2.3.1.86, 1.1.1.100, 2.3.1.85
   3-Oxohexanoyl-[acyl-carrier protein] + H+ + NADPH -> (R)-3-Hydroxyhexanoyl-[acyl-carrier protein] + NADP+  (cytoplasm)

20. Glutamine-fructose-6-phosphate transaminase (GF6PTA), EC 2.6.1.16
   D-Fructose 6-phosphate + L-Glutamine -> D-Glucosamine 6-phosphate + L-Glutamate  (cytoplasm)

21. Fatty-acid-CoA ligase (decanoate transport via vectoral Co-A coupling) (FACOAL100t2ppc)
   ATP [cytoplasm] + CoA [cytoplasm] + Decanoate (n-C10:0) [extracellular] + H+ [extracellular] -> AMP [cytoplasm] + Decanoyl-CoA (n-C10:0CoA) [cytoplasm] + H+ [cytoplasm] + Diphosphate [cytoplasm]

22. Fatty-acid-CoA ligase (hexadecenoate transport via vectoral Co-A coupling) (FACOAL161t2ppc)
   ATP [cytoplasm] + CoA [cytoplasm] + H+ [extracellular] + Hexadecenoate (n-C16:1) [extracellular] -> AMP [cytoplasm] + H+ [cytoplasm] + Hexadecenoyl-CoA (n-C16:1CoA) [cytoplasm] + Diphosphate [cytoplasm]

23. Fatty-acid-CoA ligase (octadecanoate transport via vectoral Co-A coupling) (FACOAL180t2ppc)
   ATP [cytoplasm] + CoA [cytoplasm] + H+ [extracellular] + Octadecanoate (n-C18:0) [extracellular] -> AMP [cytoplasm] + H+ [cytoplasm] + Diphosphate [cytoplasm] + Stearoyl-CoA (n-C18:0CoA) [cytoplasm]

24. Fatty-acid-CoA ligase (dodecanoate transport via vectoral Co-A coupling) (FACOAL120t2ppc)
   ATP [cytoplasm] + CoA [cytoplasm] + Dodecanoate (n-C12:0) [extracellular] + H+ [extracellular] -> AMP [cytoplasm] + Dodecanoyl-CoA (n-C12:0CoA) [cytoplasm] + H+ [cytoplasm] + Diphosphate [cytoplasm]

25. Fatty-acid-CoA ligase (octanoate transport via vectoral Co-A coupling) (FACOAL80t2ppc)
   ATP [cytoplasm] + CoA [cytoplasm] + H+ [extracellular] + Octanoate (n-C8:0) [extracellular] -> AMP [cytoplasm] + H+ [cytoplasm] + Octanoyl-CoA (n-C8:0CoA) [cytoplasm] + Diphosphate [cytoplasm]

26. Fatty-acid-CoA ligase (tetradecanoate transport via vectoral Co-A coupling) (FACOAL140t2ppc)
   ATP [cytoplasm] + CoA [cytoplasm] + H+ [extracellular] + Tetradecanoate (n-C14:0) [extracellular] -> AMP [cytoplasm] + H+ [cytoplasm] + Diphosphate [cytoplasm] + Tetradecanoyl-CoA (n-C14:0CoA) [cytoplasm]

27. Fatty-acid-CoA ligase (tetradecenoate transport via vectoral Co-A coupling) (FACOAL141t2ppc)
   ATP [cytoplasm] + CoA [cytoplasm] + H+ [extracellular] + Tetradecenoate (n-C14:1) [extracellular] -> AMP [cytoplasm] + H+ [cytoplasm] + Diphosphate [cytoplasm] + Tetradecenoyl-CoA (n-C14:1CoA) [cytoplasm]

28. Fatty-acid-CoA ligase (hexadecanoate transport via vectoral Co-A coupling) (FACOAL160t2ppc)
   ATP [cytoplasm] + CoA [cytoplasm] + H+ [extracellular] + Hexadecanoate (n-C16:0) [extracellular] -> AMP [cytoplasm] + H+ [cytoplasm] + Palmitoyl-CoA (n-C16:0CoA) [cytoplasm] + Diphosphate [cytoplasm]

29. Fatty-acid-CoA ligase (octadecenoate transport via vectoral Co-A coupling) (FACOAL181t2ppc)
   ATP [cytoplasm] + CoA [cytoplasm] + H+ [extracellular] + Octadecenoate (n-C18:1) [extracellular] -> AMP [cytoplasm] + H+ [cytoplasm] + Octadecenoyl-CoA (n-C18:1CoA) [cytoplasm] + Diphosphate [cytoplasm]

30. Fatty-acid-CoA ligase (hexanoate transport via vectoral Co-A coupling) (FACOAL60t2ppc)
   ATP [cytoplasm] + CoA [cytoplasm] + H+ [extracellular] + Hexanoate (n-C6:0) [extracellular] -> AMP [cytoplasm] + H+ [cytoplasm] + Hexanoyl-CoA (n-C6:0CoA) [cytoplasm] + Diphosphate [cytoplasm]